Lactobacillus helveticus strain D75 (Tjmoutinho/Lactobacillus), a genome-scale metabolic model of Lactobacillus helveticus: subsystems with one or two reactions
The model file names no subsystems; reactions are grouped by the subsystem or pathway that their identifiers have in BiGG, VMH, KEGG or MetaCyc, so a group may be only a fragment of its pathway.

Limonene and pinene degradation
- H2O + NAD + trans-2-Methyl-5-isopropylhexa-2,5-dienal <=> NADH + 2 H+ + trans-2-Methyl-5-isopropylhexa-2,5-dienoic acid in the cytosol. trans-2-Methyl-5-isopropylhexa-2,5-dienal dehydrogenase (EC 1.2.1.-), encoded by 1587__SBML_DOT2SBML_DOT__peg_._3027.
- H2O + NAD + cis-2-Methyl-5-isopropylhexa-2,5-dienal <=> NADH + 2 H+ + cis-2-Methyl-5-isopropylhexa-2,5-dienoic acid in the cytosol. cis-2-Methyl-5-isopropylhexa-2,5-dienal dehydrogenase (EC 1.2.1.-), encoded by 1587__SBML_DOT2SBML_DOT__peg_._3027.

S-adenosyl-L-methionine cycle I
- S-Ribosylhomocysteine => Homocysteine + 4-5-dihydroxy-2-3-pentanedione in the cytosol. S-ribosylhomocysteine lyase (EC 4.4.1.21), encoded by 1587__SBML_DOT2SBML_DOT__peg_._3382.

Methane metabolism
- ATP + D-fructose-6-phosphate <=> ADP + H+ + D-fructose-1,6-bisphosphate in the cytosol. ATP:D-fructose-6-phosphate 1-phosphotransferase (EC 2.7.1.11), encoded by 1587__SBML_DOT2SBML_DOT__peg_._2905 or (1587__SBML_DOT2SBML_DOT__peg_._2078 or 1587__SBML_DOT2SBML_DOT__peg_._2079 or 1587__SBML_DOT2SBML_DOT__peg_._2096 or 1587__SBML_DOT2SBML_DOT__peg_._2097 or 1587__SBML_DOT2SBML_DOT__peg_._3212 or 1587__SBML_DOT2SBML_DOT__peg_._3213).
- D-fructose-1,6-bisphosphate <=> Glycerone-phosphate + Glyceraldehyde3-phosphate in the cytosol. D-fructose-1,6-bisphosphate D-glyceraldehyde-3-phosphate-lyase (glycerone-phosphate-forming) (EC 4.1.2.13), encoded by 1587__SBML_DOT2SBML_DOT__peg_._1099.

(aminomethyl)phosphonate degradation
- H2O + PPi => 2 Phosphate + H+ in the cytosol. diphosphate phosphohydrolase (EC 3.6.1.1), encoded by 1587__SBML_DOT2SBML_DOT__peg_._2496.

beta-Alanine metabolism
- H2O + N-Acetyl-beta-alanine <=> Acetate + beta-Alanine in the cytosol. N-Acetyl-beta-alanine amidohydrolase (EC 3.5.1.21), encoded by 1587__SBML_DOT2SBML_DOT__peg_._357.

Phosphonate and phosphinate metabolism
- CTP + Ciliatine <=> PPi + H+ + CMPciliatine in the cytosol. CTP:ethanolamine-phosphate cytidylyltransferase (EC 2.7.7.14), encoded by 1587__SBML_DOT2SBML_DOT__peg_._1219.

Taurine and hypotaurine metabolism
- ATP + Acetate <=> ADP + Acetylphosphate in the cytosol. ATP:acetate phosphotransferase (EC 2.7.2.1, 2.7.2.15), encoded by 1587__SBML_DOT2SBML_DOT__peg_._335 or 1587__SBML_DOT2SBML_DOT__peg_._665 or 1587__SBML_DOT2SBML_DOT__peg_._86 or 1587__SBML_DOT2SBML_DOT__peg_._87 or 1587__SBML_DOT2SBML_DOT__peg_._89 or 1587__SBML_DOT2SBML_DOT__peg_._90.
- Phosphate + Acetyl-CoA <=> CoA + Acetylphosphate in the cytosol. acetyl-CoA:phosphate acetyltransferase (EC 2.3.1.8), encoded by 1587__SBML_DOT2SBML_DOT__peg_._628.

pyruvate fermentation to opines
- H2O + NAD + beta-Alanopine <=> NADH + Pyruvate + H+ + beta-Alanine in the cytosol. N-(D-1-carboxyethyl)-beta-alanine:NAD+ oxidoreductase (beta-alanine-forming) (EC 1.5.1.26), encoded by 1587__SBML_DOT2SBML_DOT__peg_._2983.

Fatty Acid Degradation
- 2 Acetyl-CoA <=> CoA + Acetoacetyl-CoA in the cytosol. Acetyl-CoA:acetyl-CoA C-acetyltransferase (EC 2.3.1.9), encoded by 1587__SBML_DOT2SBML_DOT__peg_._529 or 1587__SBML_DOT2SBML_DOT__peg_._529.
- NAD + 1-Alcohol <=> NADH + H+ + RCHO in the cytosol. primary_alcohol:NAD+ oxidoreductase (EC 1.1.1.1, 1.1.1.71), encoded by 1587__SBML_DOT2SBML_DOT__peg_._2788 or 1587__SBML_DOT2SBML_DOT__peg_._325 or 1587__SBML_DOT2SBML_DOT__peg_._76.

L-proline biosynthesis II (from arginine)
- H2O + 2 H+ + Citrulline <=> CO2 + NH3 + Ornithine in the cytosol. L-Citrulline N5-carbamoyldihydrolase (EC 3.5.1.20), encoded by 1587__SBML_DOT2SBML_DOT__peg_._2286 or 1587__SBML_DOT2SBML_DOT__peg_._2781 or 1587__SBML_DOT2SBML_DOT__peg_._2988 or 1587__SBML_DOT2SBML_DOT__peg_._2989.

poly(ribitol phosphate) wall teichoic acid biosynthesis I (B. subtilis)
- UDP-N-acetyl-D-mannosamine + Undecaprenyl diphospho N-acetyl-glucosamine <=> UDP + N-Acetyl-beta-D-mannosaminyl-1,4-N-acetyl-D- glucosaminyldiphosphoundecaprenol in the cytosol. UDP-N-acetyl-D-mannosamine:N-acetyl-beta-D-glucosaminyldiphosphoundecaprenol beta-1,4-N-acetylmannosaminyltransferase (EC 2.4.1.187), encoded by 1587__SBML_DOT2SBML_DOT__peg_._380.

Steroid biosynthesis
- S-Adenosyl-L-methionine + Cycloartenol <=> S-Adenosyl-homocysteine + H+ + 24-Methylenecycloartanol in the cytosol. rxn07312 (EC 2.1.1.41), encoded by 1587__SBML_DOT2SBML_DOT__peg_._2984.
- S-Adenosyl-L-methionine + Zymosterol <=> S-Adenosyl-homocysteine + H+ + Fecosterol in the cytosol. S-Adenosyl-L-methionine:zymosterol C-methyltransferase (EC 2.1.1.41), encoded by 1587__SBML_DOT2SBML_DOT__peg_._2984.

fructan biosynthesis
- 2 Sucrose <=> D-Glucose + 1F-beta-D-Fructosylsucrose in the cytosol. sucrose:sucrose 1'-beta-D-fructosyltransferase (EC 2.4.1.99), encoded by 1587__SBML_DOT2SBML_DOT__peg_._3010 or 1587__SBML_DOT2SBML_DOT__peg_._382.

glycerol degradation I
- Glycerol [cytosol] <=> Glycerol [extracellular]. glycerol transport in/out via diffusion reversible, encoded by 1587__SBML_DOT2SBML_DOT__peg_._1139.

citrate lyase activation
- ATP + Dephospho-CoA <=> Adenine + 2'-(5''-triphosphoribosyl)-3'-dephospho-CoA in the cytosol. ATP:3'-dephospho-CoA 5-triphosphoribosyltransferase (EC 2.4.2.52, 2.7.8.25), encoded by 1587__SBML_DOT2SBML_DOT__peg_._685.

Clavulanic acid biosynthesis
- L-Arginine + Glyceraldehyde3-phosphate <=> Phosphate + H+ + L-N2-(2-Carboxyethyl)arginine in the cytosol. rxn03762 (EC 2.5.1.66), encoded by 1587__SBML_DOT2SBML_DOT__peg_._1806.

Riboflavin metabolism
- ATP + Riboflavin <=> ADP + FMN + H+ in the cytosol. ATP:riboflavin 5'-phosphotransferase (EC 2.7.1.26), encoded by 1587__SBML_DOT2SBML_DOT__peg_._2378 and 1587__SBML_DOT2SBML_DOT__peg_._2378.
- ATP + FMN => PPi + FAD in the cytosol. ATP:FMN adenylyltransferase (EC 2.7.7.2), encoded by 1587__SBML_DOT2SBML_DOT__peg_._2378 and 1587__SBML_DOT2SBML_DOT__peg_._2378.

Carbon fixation in photosynthetic organisms
- Sedoheptulose 1,7-bisphosphate <=> Glycerone-phosphate + D-Erythrose4-phosphate in the cytosol. Sedoheptulose 1,7-bisphosphate D-glyceraldehyde-3-phosphate-lyase (EC 4.1.2.-, 4.1.2.13), encoded by 1587__SBML_DOT2SBML_DOT__peg_._1099.
- Phosphate + D-fructose-6-phosphate => H2O + Acetylphosphate + D-Erythrose4-phosphate in the cytosol. D-fructose-6-phosphate D-erythrose-4-phosphate-lyase (adding phosphate; acetyl-phosphate-forming) (EC 4.1.2.22), encoded by 1587__SBML_DOT2SBML_DOT__peg_._490.

Aminobenzoate degradation
- H2O + Benzamide => NH3 + Benzoate in the cytosol. Acylamide aminohydrolase (EC 3.5.1.4), encoded by 1587__SBML_DOT2SBML_DOT__peg_._409.

Synthesis and degradation of ketone bodies
- H2O + Acetyl-CoA + Acetoacetyl-CoA => CoA + H+ + HMG-CoA in the cytosol. acetyl-CoA:acetoacetyl-CoA C-acetyltransferase (thioester-hydrolysing, carboxymethyl-forming) (EC 2.3.3.10, 4.1.3.5), encoded by 1587__SBML_DOT2SBML_DOT__peg_._531.

Phenylalanine, tyrosine and tryptophan biosynthesis
- NADP + Shikimate <=> NADPH + H+ + 3-Dehydroshikimate in the cytosol. Shikimate:NADP+ 3-oxidoreductase (EC 1.1.1.25, 1.1.1.282), encoded by 1587__SBML_DOT2SBML_DOT__peg_._1277.

Ether lipid metabolism
- CMP + 2 H+ + Plasmenylethanolamine <=> CDPethanolamine + 1-Alkenyl-2-acylglycerol in the cytosol. rxn07261 (EC 2.7.8.1), encoded by 1587__SBML_DOT2SBML_DOT__peg_._3633.
- CDPethanolamine + 1-Alkyl-2-acylglycerol <=> CMP + 2 H+ + 1-Alkyl-2-acylglycerophosphoethanolamine in the cytosol. CDPethanolamine:1-alkyl-2-acylglycerol ethanolaminephosphotransferase (EC 2.7.8.1), encoded by 1587__SBML_DOT2SBML_DOT__peg_._3633.

succinoglycan biosynthesis
- UDP-galactose + Undecaprenylphosphate <=> UMP + alpha-D-Galactosyl-diphosphoundecaprenol in the cytosol. UDP galactose:undecaprenyl-phosphate galactose phosphotransferase (EC 2.7.8.6), encoded by 1587__SBML_DOT2SBML_DOT__peg_._3544.

superpathway of chorismate metabolism
- H2O + GTP => Formate + H+ + 7,8-Dihydroneopterin 3'-triphosphate in the cytosol. GTP 7,8-8,9-dihydrolase (EC 3.5.4.16), encoded by 1587__SBML_DOT2SBML_DOT__peg_._2535 or 1587__SBML_DOT2SBML_DOT__peg_._3018.
- 1-4-Dihydroxy-2-naphthoate + Farnesylfarnesylgeraniol => CO2 + PPi + 2-Demethylmenaquinol 8 in the cytosol. 1,4-dihydroxy-2-naphthoate octaprenyltransferase (EC 2.5.1.74), no gene assigned.

Polycyclic aromatic hydrocarbon degradation
- H2O + NAD + 1-Hydroxy-2-naphthaldehyde <=> NADH + 2 H+ + 1-Hydroxy-2-naphthoate in the cytosol. rxn03921 (EC 1.2.1.-), encoded by 1587__SBML_DOT2SBML_DOT__peg_._3027.
- H2O + NAD + o-Formylbenzoic acid <=> NADH + 2 H+ + Phthalate in the cytosol. 2-formylbenzoate:NAD+ oxidoreductase (EC 1.2.1.78), encoded by 1587__SBML_DOT2SBML_DOT__peg_._3027.

Lysine degradation
- 2-Oxo-6-aminocaproate => H2O + H+ + delta1-Piperideine-2-carboxylate in the cytosol. 6-Amino-2-oxohexanoate cyclation, no gene assigned.

Flavone and flavonol biosynthesis
- S-Adenosyl-L-methionine + Apigenin <=> S-Adenosyl-homocysteine + H+ + Acacetin in the cytosol. S-Adenosyl-L-methionine:5,7,4'-trihydroxyflavone 4'-O-methyltransferase (EC 2.1.1.75), encoded by 1587__SBML_DOT2SBML_DOT__peg_._2359.

Butanoate metabolism
- ACTN <=> (S)-Acetoin in the cytosol. (R)-Acetoin racemase (EC 5.1.2.4), encoded by 1587__SBML_DOT2SBML_DOT__peg_._1409.

Streptomycin biosynthesis
- ATP + Streptomycin <=> ADP + Streptomycin 6-phosphate in the cytosol. ATP:streptomycin 6-phosphotransferase (EC 2.7.1.72), encoded by 1587__SBML_DOT2SBML_DOT__peg_._2078 or 1587__SBML_DOT2SBML_DOT__peg_._2079 or 1587__SBML_DOT2SBML_DOT__peg_._2096 or 1587__SBML_DOT2SBML_DOT__peg_._2097 or 1587__SBML_DOT2SBML_DOT__peg_._3212 or 1587__SBML_DOT2SBML_DOT__peg_._3213.

rubber biosynthesis
- Isopentenyldiphosphate + Farnesyldiphosphate => PPi + H+ + trans,trans,cis-Geranylgeranyl diphosphate in the cytosol. Farnesyl diphosphate:Isopentenyl diphosphate farnesyl cistransferase (EC 2.5.1.-), encoded by 1587__SBML_DOT2SBML_DOT__peg_._2366.

Nitrogen metabolism
- H2O + NADP + Nitrite <=> NADPH + H+ + Nitrate in the cytosol. nitrite:NADP+ oxidoreductase (EC 1.7.1.2, 1.7.1.3), encoded by 1587__SBML_DOT2SBML_DOT__peg_._237 or 1587__SBML_DOT2SBML_DOT__peg_._3138.

sophoraflavanone G biosynthesis
- DMAPP + Leachianone G <=> PPi + H+ + Sophoraflavanone G in the cytosol. dimethylallyl-diphosphate:leachianone-G 2''-dimethylallyltransferase (EC 2.5.1.71), encoded by 1587__SBML_DOT2SBML_DOT__peg_._1246.

glycerol degradation V
- Phosphoenolpyruvate + Glycerone <=> Pyruvate + Glycerone-phosphate in the cytosol. Phosphoenolpyruvate:glycerone phosphotransferase (EC 2.7.1.121), encoded by 1587__SBML_DOT2SBML_DOT__peg_._1072 or 1587__SBML_DOT2SBML_DOT__peg_._1073.

heterolactic fermentation
- NAD + 6-Phospho-D-gluconate <=> NADH + CO2 + D-Ribulose5-phosphate in the cytosol. rxn11040 (EC 1.1.1.343, 1.1.1.44), encoded by 1587__SBML_DOT2SBML_DOT__peg_._306 or 1587__SBML_DOT2SBML_DOT__peg_._308 or 1587__SBML_DOT2SBML_DOT__peg_._309 or 1587__SBML_DOT2SBML_DOT__peg_._3237.

ATP biosynthesis
- ADP [cytosol] + Phosphate [cytosol] + 4 H+ [extracellular] <=> H2O [cytosol] + ATP [cytosol] + 3 H+ [cytosol]. F(1)-ATPase (EC 3.6.3.14, 7.1.2.2), encoded by 1587__SBML_DOT2SBML_DOT__peg_._689 and 1587__SBML_DOT2SBML_DOT__peg_._690 and 1587__SBML_DOT2SBML_DOT__peg_._691 and 1587__SBML_DOT2SBML_DOT__peg_._692 and 1587__SBML_DOT2SBML_DOT__peg_._693.

D-Alanine metabolism
- L-Alanine <=> D-Alanine in the cytosol. alanine racemase (EC 5.1.1.1), encoded by 1587__SBML_DOT2SBML_DOT__peg_._1841 or 1587__SBML_DOT2SBML_DOT__peg_._3319.
- ATP + 2 D-Alanine => ADP + Phosphate + H+ + Ala-Ala in the cytosol. D-AlanineD-Alanine ligase (ADP-forming) (EC 6.3.2.4), no gene assigned.

Citrate cycle (TCA cycle)
- L-Malate <=> H2O + Fumarate in the cytosol. (S)-malate hydro-lyase (fumarate-forming) (EC 4.2.1.2), encoded by 1587__SBML_DOT2SBML_DOT__peg_._1572 or 1587__SBML_DOT2SBML_DOT__peg_._1592 or 1587__SBML_DOT2SBML_DOT__peg_._2971.

Lipopolysaccharide biosynthesis
- CTP + KDO => PPi + H+ + CMP-KDO in the cytosol. CTP:3-deoxy-D-manno-octulosonate cytidylyltransferase (EC 2.7.7.38), encoded by 1587__SBML_DOT2SBML_DOT__peg_._2367.

superpathway of methylglyoxal degradation
- D-Lactate + Ubiquinone-8 => Pyruvate + Ubiquinol-8 in the cytosol. D-lactate dehydrogenase (EC 1.1.-.-, 1.1.2.4, 1.1.5.-), encoded by 1587__SBML_DOT2SBML_DOT__peg_._46.

lactose degradation II
- H2O + 3-Ketolactose <=> beta-D-Glucose + 3-Keto-beta-D-galactose in the cytosol. 3-Ketolactose galactohydrolase (EC 3.2.1.23), encoded by 1587__SBML_DOT2SBML_DOT__peg_._1270.

Carotenoid biosynthesis
- Violaxanthin <=> Neoxanthin in the cytosol. violaxanthin-neoxanthin isomerase (epoxide-opening) (EC 5.3.99.9), encoded by 1587__SBML_DOT2SBML_DOT__peg_._1626 or 1587__SBML_DOT2SBML_DOT__peg_._1627 or 1587__SBML_DOT2SBML_DOT__peg_._1762 or 1587__SBML_DOT2SBML_DOT__peg_._1913.
- 9'-cis-Neoxanthin <=> 9-cis-Violaxanthin in the cytosol. violaxanthin-neoxanthin isomerase (epoxide-opening) (EC 5.3.99.9), encoded by 1587__SBML_DOT2SBML_DOT__peg_._1626 or 1587__SBML_DOT2SBML_DOT__peg_._1627 or 1587__SBML_DOT2SBML_DOT__peg_._1762 or 1587__SBML_DOT2SBML_DOT__peg_._1913.

Cyanoamino acid metabolism
- (Z)-Phenylacetaldehyde oxime <=> H2O + Benzyl cyanide in the cytosol. (Z)-phenylacetaldehyde-oxime hydro-lyase (EC 4.99.1.7), encoded by 1587__SBML_DOT2SBML_DOT__peg_._1841.

Metabolism of xenobiotics by cytochrome P450
- NADH + H+ + Chloral hydrate <=> H2O + NAD + Trichloroethanol in the cytosol. Trichloroethanol:NAD+ oxidoreductase (EC 1.1.1.1), encoded by 1587__SBML_DOT2SBML_DOT__peg_._2788 or 1587__SBML_DOT2SBML_DOT__peg_._325 or 1587__SBML_DOT2SBML_DOT__peg_._76.

Glycerolipid metabolism
- ATP + Glycerol <=> ADP + H+ + Glycerol-3-phosphate in the cytosol. ATP:glycerol 3-phosphotransferase (EC 2.7.1.30), encoded by 1587__SBML_DOT2SBML_DOT__peg_._3121 or 1587__SBML_DOT2SBML_DOT__peg_._3122 or 1587__SBML_DOT2SBML_DOT__peg_._3123.
- NAD + Glycerol <=> NADH + H+ + D-Glyceraldehyde in the cytosol. Glycerol:NAD+ oxidoreductase (EC 1.1.1.-, 1.1.1.1, 1.1.1.21), encoded by 1587__SBML_DOT2SBML_DOT__peg_._2788 or 1587__SBML_DOT2SBML_DOT__peg_._325 or 1587__SBML_DOT2SBML_DOT__peg_._76.

Ascorbate and aldarate metabolism
- Phosphate + H+ + GDP-L-galactose <=> GDP + L-Galactose 1-phosphate in the cytosol. rxn07493 (EC 2.7.7.-, 2.7.7.69), encoded by 1587__SBML_DOT2SBML_DOT__peg_._2889.

Glycosphingolipid biosynthesis - ganglio series
- CMP-N-acetylneuraminate + GM3 <=> CMP + H+ + GD3 in the cytosol. CMP-N-acetylneuraminate:alpha-N-acetylneuraminyl-2,3-beta-D-galactoside alpha-2,8-N-acetylneuraminyltransferase (EC 2.4.99.8), encoded by 1587__SBML_DOT2SBML_DOT__peg_._1397.
- H2O + GM1 <=> Galactose + GM2 in the cytosol. D-Galactosyl-N-acetyl-D-galactosaminyl-(N-acetylneuraminyl)-D- galactosyl-D-glucosylceramide galactohydrolase (EC 3.2.1.23), encoded by 1587__SBML_DOT2SBML_DOT__peg_._1270.

Benzoate degradation
- H+ + 4-Carboxymuconolactone => CO2 + 3-oxoadipate-enol-lactone in the cytosol. 4-Carboxymuconolactone carboxy-lyase (EC 4.1.1.44), encoded by 1587__SBML_DOT2SBML_DOT__peg_._1076 or 1587__SBML_DOT2SBML_DOT__peg_._336 or 1587__SBML_DOT2SBML_DOT__peg_._337.
- H2O + NADP + CO2 + Quinol => NADPH + O2 + 2 H+ + 4-Hydroxybenzoate in the cytosol. 4-hydroxybenzoate,NADPH:oxygen oxidoreductase (1-hydroxylating, decarboxylating) (EC 1.14.13.64), no gene assigned.

L-methionine salvage from L-homocysteine
- Homocysteine + S-Methyl-L-methionine <=> 2 L-Methionine + H+ in the cytosol. S-methylmethionine homocysteine transmethylase (EC 2.1.1.10), encoded by 1587__SBML_DOT2SBML_DOT__peg_._2573.

Zeatin biosynthesis
- ATP + DMAPP <=> PPi + H+ + Isopentenyl-ATP in the cytosol. 2-Isopentenyl-diphosphate:ATP delta2-isopentenyltransferase (EC 2.5.1.-, 2.5.1.112), encoded by 1587__SBML_DOT2SBML_DOT__peg_._2533.
- ADP + DMAPP <=> PPi + H+ + Isopentenyl-ADP in the cytosol. 2-Isopentenyl-diphosphate:ADP delta2-isopentenyltransferase (EC 2.5.1.-, 2.5.1.112), encoded by 1587__SBML_DOT2SBML_DOT__peg_._2533.

L-lysine biosynthesis V
- NADPH + H+ + N2-Acetyl-L-aminoadipyl-delta-phosphate => NADP + Phosphate + N2-Acetyl-L-aminoadipate semialdehyde in the cytosol. rxn04658 (EC 1.2.1.-), encoded by 1587__SBML_DOT2SBML_DOT__peg_._3027.

Drug metabolism - other enzymes
- PRPP + 5-FU <=> PPi + 5-Fluorouridine monophosphate in the cytosol. 5-fluorouridine monophosphate:diphosphate phospho-alpha-D-ribosyl-transferase (EC 2.4.2.10), encoded by 1587__SBML_DOT2SBML_DOT__peg_._1287.
- H2O + H+ + 5'-Deoxy-5-fluorocytidine <=> NH3 + Doxifluridine in the cytosol. 5'-deoxy-5-fluorocytidine aminohydrolase (EC 3.5.4.5), encoded by 1587__SBML_DOT2SBML_DOT__peg_._1392 or 1587__SBML_DOT2SBML_DOT__peg_._1394.

Styrene degradation
- H2O + Acrylamide => NH3 + Acrylate in the cytosol. AMID5 (EC 3.5.1.4), encoded by 1587__SBML_DOT2SBML_DOT__peg_._409.

C5-Branched dibasic acid metabolism
- CO2 + 2-Oxobutyrate <=> H+ + Methyloxaloacetate in the cytosol. methyloxaloacetate carboxy-lyase (2-oxobutanoate-forming) (EC 4.1.1.3), encoded by 1587__SBML_DOT2SBML_DOT__peg_._2452.

sedoheptulose bisphosphate bypass
- ATP + Sedoheptulose7-phosphate <=> ADP + H+ + Sedoheptulose 1,7-bisphosphate in the cytosol. ATP:Sedoheptulose 7-phosphate 1-phosphotransferase (EC 2.7.1.11), encoded by 1587__SBML_DOT2SBML_DOT__peg_._2905 or (1587__SBML_DOT2SBML_DOT__peg_._2078 or 1587__SBML_DOT2SBML_DOT__peg_._2079 or 1587__SBML_DOT2SBML_DOT__peg_._2096 or 1587__SBML_DOT2SBML_DOT__peg_._2097 or 1587__SBML_DOT2SBML_DOT__peg_._3212 or 1587__SBML_DOT2SBML_DOT__peg_._3213).

pentose phosphate pathway (oxidative branch) I
- NADP + D-glucose-6-phosphate <=> NADPH + H+ + 6-phospho-D-glucono-1-5-lactone in the cytosol. D-glucose-6-phosphate:NADP+ 1-oxidoreductase (EC 1.1.1.363, 1.1.1.49), encoded by 1587__SBML_DOT2SBML_DOT__peg_._1994.

2'-deoxymugineic acid phytosiderophore biosynthesis
- 3 S-Adenosyl-L-methionine <=> 4 H+ + 3 5-Methylthioadenosine + Nicotianamine in the cytosol. S-adenosyl-L-methionine:S-adenosyl-L-methionine 3-amino-3-carboxypropyltransferase (EC 2.5.1.43), encoded by 1587__SBML_DOT2SBML_DOT__peg_._2388.

superpathway of pentose and pentitol degradation
- D-Arabinonate <=> H2O + 2-Dehydro-3-deoxy-D-xylonate in the cytosol. D-Arabinonate hydro-lyase (EC 4.2.1.5), encoded by 1587__SBML_DOT2SBML_DOT__peg_._422 or 1587__SBML_DOT2SBML_DOT__peg_._423 or 1587__SBML_DOT2SBML_DOT__peg_._424 or 1587__SBML_DOT2SBML_DOT__peg_._425 or 1587__SBML_DOT2SBML_DOT__peg_._570.

L-leucine degradation I
- NAD + CoA + 4MOP => NADH + CO2 + Isovaleryl-CoA in the cytosol. 4-methyl-2-oxopentanoate:NAD+ oxidoreductase (CoA-mehtylpropanoylating) (EC 1.2.1.25), no gene assigned.

enterobacterial common antigen biosynthesis
- UDP-N-acetylglucosamine + Undecaprenylphosphate => UMP + Undecaprenyl diphospho N-acetyl-glucosamine in the cytosol. UDP-N-acetyl-D-glucosamine:undecaprenyl-phosphate N-acetyl-D-glucosamine phosphotransferase (EC 2.7.8.33), no gene assigned.

L-isoleucine degradation I
- NAD + CoA + 3MOP => NADH + CO2 + 2-Methylbutyryl-CoA in the cytosol. (S)-3-methyl-2-oxopentanoate:NAD+ 2-oxidoreductase (CoA-methylbutanoylating) (EC 1.2.1.-, 1.2.1.25), no gene assigned.